SRR9274992.asm1 (Gibbons-Lab/2021_microbiome_course_data): ATP-driven transport
Organism: an organism or community that the file does not name
12 reactions and 15 genes.
The model file names no subsystems; reactions are grouped by the subsystem or pathway that their identifiers have in BiGG, VMH, KEGG or MetaCyc, so a group may be only a fragment of its pathway.

- L-Arginine [extracellular space] + ATP [cytosol] + H2O [cytosol] → ADP [cytosol] + L-Arginine [cytosol] + H+ [cytosol] + Phosphate [cytosol]. L-arginine transport via ABC system (EC 3.6.3.21), encoded by k141_22_24 or k141_26_16 or k141_32_3 or k141_43_32 or (k141_26_16 and k141_32_4) or (k141_26_15 and k141_26_16 and k141_32_4). Rhea 29879, 29880; MetaNetX MNXR95952.
- L-Asparagine [extracellular space] + ATP [cytosol] + H2O [cytosol] → ADP [cytosol] + L-Asparagine [cytosol] + H+ [cytosol] + Phosphate [cytosol]. L-asparagine transport via ABC system, encoded by k141_22_24 or k141_26_16 or k141_32_3 or k141_43_32. MetaNetX MNXR96065.
- ATP [cytosol] + Glycine [extracellular space] + H2O [cytosol] → ADP [cytosol] + Glycine [cytosol] + H+ [cytosol] + Phosphate [cytosol]. Glycine transport via ABC system, encoded by k141_22_24 or k141_26_16 or k141_32_3 or k141_43_32. MetaNetX MNXR100367.
- ATP [cytosol] + H2O [cytosol] + L-Lysine [extracellular space] → ADP [cytosol] + H+ [cytosol] + L-Lysine [cytosol] + Phosphate [cytosol]. L-lysine transport via ABC system (EC 3.6.3.21), encoded by k141_22_24 or k141_26_16 or k141_32_3 or k141_43_32 or k141_43_35. Rhea 29887, 29888; MetaNetX MNXR101265.
- ATP [cytosol] + H2O [cytosol] + Sodium [extracellular space] → ADP [cytosol] + H+ [cytosol] + Sodium [cytosol] + Phosphate [cytosol]. NAabc, encoded by k141_19_54 or k141_29_55.
- ATP [cytosol] + H2O [cytosol] + Nitrate [extracellular space] → ADP [cytosol] + H+ [cytosol] + Nitrate [cytosol] + Phosphate [cytosol]. NO3abc, encoded by k141_43_59.
- ATP [cytosol] + H2O [cytosol] + L-Phenylalanine [extracellular space] → ADP [cytosol] + H+ [cytosol] + L-Phenylalanine [cytosol] + Phosphate [cytosol]. PHEabc, encoded by k141_22_24 or k141_26_16 or k141_32_3 or k141_43_32.
- ATP [cytosol] + H2O [cytosol] + Raffinose [extracellular space] → ADP [cytosol] + H+ [cytosol] + Phosphate [cytosol] + Raffinose [cytosol]. Raffinose transport via ABC system (import), encoded by k141_8_132. MetaNetX MNXR103417.
- ATP [cytosol] + H2O [cytosol] + L-Serine [extracellular space] → ADP [cytosol] + H+ [cytosol] + Phosphate [cytosol] + L-Serine [cytosol]. L-serine transport via ABC system, encoded by k141_22_24 or k141_26_16 or k141_32_3 or k141_43_32. MetaNetX MNXR104351.
- ATP [cytosol] + H2O [cytosol] + L-Threonine [extracellular space] → ADP [cytosol] + H+ [cytosol] + Phosphate [cytosol] + L-Threonine [cytosol]. L-threonine transport via ABC system, encoded by k141_22_24 or k141_26_16 or k141_32_3 or k141_43_32 or (k141_8_45 and k141_8_46 and k141_8_47 and k141_8_48). MetaNetX MNXR104849.
- ATP [cytosol] + H2O [cytosol] + L-Tryptophan [extracellular space] → ADP [cytosol] + H+ [cytosol] + Phosphate [cytosol] + L-Tryptophan [cytosol]. TRPabc, encoded by k141_22_24 or k141_26_16 or k141_32_3 or k141_43_32.
- ATP [cytosol] + H2O [cytosol] + L-Tyrosine [extracellular space] → ADP [cytosol] + H+ [cytosol] + Phosphate [cytosol] + L-Tyrosine [cytosol]. TYRabc, encoded by k141_22_24 or k141_26_16 or k141_32_3 or k141_43_32.

Genes: k141_22_24, k141_26_16, k141_32_3, k141_43_32, k141_32_4, k141_26_15, k141_43_35, k141_19_54, k141_29_55, k141_43_59, k141_8_132, k141_8_45, k141_8_46, k141_8_47, k141_8_48